JX_bin_39_pep (JianfengLiu1/Biohydrogen_GEMs_iMeta): Alternate Carbon and Nitrogen source, Amines and Polyamines Metabolism
Organism: an organism or community that the file does not name
10 reactions and 1 gene.
The model file names no subsystems; reactions are grouped by the subsystem or pathway that their identifiers have in BiGG, VMH, KEGG or MetaCyc, so a group may be only a fragment of its pathway.

reaction | equation | compartment | EC | gene rule | PMID
Carnitine 3 dehydrogenase | L-Carnitine + Nicotinamide adenine dinucleotide -> 3 dehydrocarnitine + H+ + Nicotinamide adenine dinucleotide - reduced | cytosol | - | - | -
3 oxoacid CoA transferase  Succinyl CoA dehydrocarnitine | 3 dehydrocarnitine + Succinyl-CoA -> 3 dehydrocarnitine coenzyme A + Succinate | cytosol | - | - | -
Glycine betaine CoA C acetyltransferase | Coenzyme A + 3 dehydrocarnitine coenzyme A <-> Acetyl-CoA + Glycine betaine coenzyme A | cytosol | - | - | -
Glycine betaine CoA thioesterase | Glycine betaine coenzyme A + H2O -> Coenzyme A + Glycine betaine + H+ | cytosol | - | - | -
Gamma glutamyl beta aminopropionic acid hydrolase | Gamma glutamyl gamma beta Aminopropionate + H2O -> Beta-Alanine + L-Glutamate | cytosol | - | JX_bin_39_GM000430 | -
Gamma glutamyl diaminopropane synthase | 1 3 Diaminopropane + ATP + L-Glutamate -> ADP + Gamma glutamyl diaminopropane + H+ + Phosphate | cytosol | - | - | -
Gamma glutamyl diaminopropane oxidase | Gamma glutamyl diaminopropane + H2O + O2 -> Gamma glutamyl beta Aminopropion aldehyde + Hydrogen peroxide + Ammonium | cytosol | - | - | -
Gamma glutamyl beta aminopropionate dehydrogenase | Gamma glutamyl beta Aminopropion aldehyde + H2O + Nicotinamide adenine dinucleotide <-> Gamma glutamyl gamma beta Aminopropionate + 2 H+ + Nicotinamide adenine dinucleotide - reduced | cytosol | - | - | -
Gamma glutamyl spermidine synthase | ATP + L-Glutamate + Spermidine -> ADP + Gamma glutamyl spermidine + H+ + Phosphate | cytosol | - | - | -
Gamma glutamyl spermidine oxidase | Gamma glutamyl spermidine + H2O + O2 -> 1 3 Diaminopropane + Gamma-glutamyl-gamma-butyraldehyde + Hydrogen peroxide | cytosol | - | - | -